One subsystem of 29382.24 (emmamglass/PATHGENN), a genome-scale metabolic model of Staphylococcus cohnii: 5 reactions and 8 genes.
The model file names no subsystems; reactions are grouped by the subsystem or pathway that their identifiers have in BiGG, VMH, KEGG or MetaCyc, so a group may be only a fragment of its pathway.
The model names genes by KEGG entries, such as sca:SCA_2372. These are probably homologs, not this organism's own genes.

reaction | equation | compartment | EC | gene rule | PMID
Alcohol:Nad+ Oxidoreductase | (2-Naphthyl)methanol + NAD <=> 2-Naphthaldehyde + NADH + H+ | cytosol | 1.1.1.1 | sca:SCA_2372 or reh:H16_B1699 or bcr:BCAH187_A3528 or efi:OG1RF_10106 or ssp:SSP1623 or reh:H16_B0517 or btw:BF38_4662 | -
1-Hydroxymethylnaphthalene:Nad+ Oxidoreductase | 1-Naphthalenemethanol + NAD <=> 1-Naphthaldehyde + NADH + H+ | cytosol | 1.1.1.1 | sca:SCA_2372 or reh:H16_B1699 or bcr:BCAH187_A3528 or efi:OG1RF_10106 or ssp:SSP1623 or reh:H16_B0517 or btw:BF38_4662 | -
Salicylate,Nadh:Oxygen Oxidoreductase (1-Hydroxylating,Decarboxylating) | m-Cresotic acid + NADH + O2 + 2 H+ => H2O + NAD + CO2 + 4-Methylcatechol | cytosol | 1.14.13.1 | ffa:FFWV33_18305 | -
Salicylate,Nadh:Oxygen Oxidoreductase (1-Hydroxylating,Decarboxylating) | 3-Methylsalicylate + NADH + O2 + 2 H+ => H2O + NAD + CO2 + 3-Methylcatechol | cytosol | 1.14.13.1 | ffa:FFWV33_18305 | -
Salicylate,Nadh:Oxygen Oxidoreductase (1-Hydroxylating,Decarboxylating) | 4-Hydroxymethylsalicylate + NADH + O2 + 2 H+ => 4-Hydroxymethylcatechol + H2O + NAD + CO2 | cytosol | 1.14.13.1 | ffa:FFWV33_18305 | -

Genes: sca:SCA_2372, reh:H16_B1699, bcr:BCAH187_A3528, efi:OG1RF_10106, ssp:SSP1623, reh:H16_B0517, btw:BF38_4662, ffa:FFWV33_18305

Subsystem: Naphthalene degradation